# Cardiolipin Biosynthesis CL(22:5(7Z,10Z,13Z,16Z,19Z)/18:0/22:5(7Z,10Z,13Z,16Z,19Z)/20:5(5Z,8Z,11Z,14Z,17Z)) (SMP0696020)

Organism: Rattus norvegicus
Category: Metabolite Pathway / Metabolic

## Summary
Cardiolipin (CL) is an important component of the inner mitochondrial membrane where it constitutes about 20% of the total lipid composition. It is essential for the optimal function of numerous enzymes that are involved in mitochondrial energy metabolism (Wikipedia). Cardiolipin biosynthesis occurs mainly in the mitochondria, but there also exists an alternative synthesis route for CDP-diacylglycerol that takes place in the endoplasmic reticulum. This second route may supplement this pathway. All membrane-localized enzymes are coloured dark green in the image. First, dihydroxyacetone phosphate (or glycerone phosphate) from glycolysis is used by the cytosolic enzyme glycerol-3-phosphate dehydrogenase [NAD(+)] to synthesize sn-glycerol 3-phosphate. Second, the mitochondrial outer membrane enzyme glycerol-3-phosphate acyltransferase esterifies an acyl-group to the sn-1 position of sn-glycerol 3-phosphate to form 1-acyl-sn-glycerol 3-phosphate (lysophosphatidic acid or LPA). Third, the enzyme 1-acyl-sn-glycerol-3-phosphate acyltransferase converts LPA into phosphatidic acid (PA or 1,2-diacyl-sn-glycerol 3-phosphate) by esterifying an acyl-group to the sn-2 position of the glycerol backbone. PA is then transferred to the inner mitochondrial membrane to continue cardiolipin synthesis. Fourth, magnesium-dependent phosphatidate cytidylyltransferase catalyzes the conversion of PA into CDP-diacylglycerol. Fifth, CDP-diacylglycerol--glycerol-3-phosphate 3-phosphatidyltransferase synthesizes phosphatidylglycerophosphate (PGP). Sixth, phosphatidylglycerophosphatase and protein-tyrosine phosphatase dephosphorylates PGP to form phosphatidylglycerol (PG). Last, cardiolipin synthase catalyzes the synthesis of cardiolipin by transferring a phosphatidyl group from a second CDP-diacylglycerol to PG. It requires a divalent metal cation cofactor.

## References
PMID 15057822, PMID 22673903, PMID 15489334, PMID 15632090